A KEGG organism pathway
Organism: Streptococcus mutans GS-5 (serotype c) (Prokaryotes > Bacteria > Bacilli > Streptococcus)
Projected from a reference pathway through KEGG orthologs, so not all of it need apply to this organism.

## Reactions
- Acetoacetyl-CoA + Acetyl-CoA => (S)-3-Hydroxy-3-methylglutaryl-CoA. (S)-3-Hydroxy-3-methylglutaryl-CoA + CoA <=> Acetyl-CoA + H2O + Acetoacetyl-CoA (R01978, EC 2.3.3.10). Catalysed by hydroxymethylglutaryl-CoA synthase: SMUGS5_04170.
- Succinate semialdehyde => Succinate. Succinate semialdehyde + NAD+ + H2O <=> Succinate + NADH + H+ (R00713, EC 1.2.1.16). Catalysed by succinate-semialdehyde dehydrogenase / glutarate-semialdehyde dehydrogenase: SMUGS5_09575.
- Succinate semialdehyde => Succinate. Succinate semialdehyde + NADP+ + H2O <=> Succinate + NADPH + H+ (R00714, EC 1.2.1.16, 1.2.1.79). Catalysed by succinate-semialdehyde dehydrogenase / glutarate-semialdehyde dehydrogenase: SMUGS5_09575.
- Pyruvate => Acetyl-CoA. Acetyl-CoA + Formate <=> CoA + Pyruvate (R00212, EC 2.3.1.54). Catalysed by formate C-acetyltransferase: SMUGS5_01735.
- Pyruvate => (S)-2-Acetolactate. (S)-2-Acetolactate + CO2 <=> 2 Pyruvate (R00226, EC 2.2.1.6). Catalysed by acetolactate synthase I/II/III large subunit: SMUGS5_00885, SMUGS5_06480; acetolactate synthase I/III small subunit: ilvH (SMUGS5_00890).
- (S)-2-Acetolactate => (R)-Acetoin. (S)-2-Acetolactate <=> (R)-Acetoin + CO2 (R02948, EC 4.1.1.5). Catalysed by acetolactate decarboxylase: SMUGS5_06475.
- (R)-Acetoin <=> (R,R)-Butane-2,3-diol. (R,R)-Butane-2,3-diol + NAD+ <=> (R)-Acetoin + NADH + H+ (R02946, EC 1.1.1.4). Catalysed by meso-butanediol dehydrogenase / (S,S)-butanediol dehydrogenase / diacetyl reductase: SMUGS5_05920.
- Diacetyl => (R)-Acetoin. (R)-Acetoin + NAD+ <=> Diacetyl + NADH + H+ (R02855, EC 1.1.1.303). Catalysed by meso-butanediol dehydrogenase / (S,S)-butanediol dehydrogenase / diacetyl reductase: SMUGS5_05920.
- Diacetyl => (S)-Acetoin. Diacetyl + NADH + H+ <=> (S)-Acetoin + NAD+ (R09078, EC 1.1.1.304). Catalysed by meso-butanediol dehydrogenase / (S,S)-butanediol dehydrogenase / diacetyl reductase: SMUGS5_05920.
- (S)-Acetoin <=> (S,S)-Butane-2,3-diol. (S,S)-Butane-2,3-diol + NAD+ <=> (S)-Acetoin + NADH + H+ (R03707, EC 1.1.1.76). Catalysed by meso-butanediol dehydrogenase / (S,S)-butanediol dehydrogenase / diacetyl reductase: SMUGS5_05920.
- Butanal => Butanoyl-CoA. Butanal + CoA + NAD+ <=> Butanoyl-CoA + NADH + H+ (R01172, EC 1.2.1.10). Catalysed by acetaldehyde dehydrogenase / alcohol dehydrogenase: SMUGS5_00630.
- Glutaconyl-1-CoA => Crotonoyl-CoA. Glutaconyl-1-CoA <=> Crotonoyl-CoA + CO2 (R03028, EC 1.3.8.6, 7.2.4.5). Catalysed by carboxybiotin decarboxylase: SMUGS5_04510; glutaconyl-CoA/methylmalonyl-CoA decarboxylase subunit gamma: SMUGS5_04505.
- meso-2,3-Butanediol <=> (R)-Acetoin. meso-2,3-Butanediol + NAD+ <=> (R)-Acetoin + NADH + H+ (R10505, EC 1.1.1.-). Catalysed by meso-butanediol dehydrogenase / (S,S)-butanediol dehydrogenase / diacetyl reductase: SMUGS5_05920.

Name of this pathway: Butanoate metabolism - Streptococcus mutans GS-5 (serotype c)
KEGG pathway smut00650
Class: Metabolism > Carbohydrate metabolism
